Glycerophospholipid metabolism in Helicobacter pylori Hp P 15 (part 1 of 2)
Subsystem of AGORA2 Helicobacter pylori Hp P 15, a genome-scale metabolic model of Helicobacter pylori Hp P 15, version 2.01. It holds 143 reactions and 31 genes.
Reactions are grouped by the subsystem they have in other AGORA2 strains.

1. S-adenosylhomocysteine nucleosidase, EC 3.2.2.9
   S-Adenosyl-L-homocysteine + H2O → Adenine + S-Ribosyl-L-homocysteine  (cytoplasm)

2. 14-methyl-hexa-decanoyl-ACP[acyl-carrier-protein] transferase, EC 2.3.1.180
   14-methyl-hexa-decanoyl-ACP + CoA ⇌ acyl carrier protein + fa12coa,Anteiso-C17:0 CoA Anteisoheptadecanoyl-CoA  (cytoplasm)
   Genes: AYS72_RS01460 or WP_001199070.1
   MetaNetX MNXR53361

3. 2-methylbutanoyl-CoA[acyl-carrier-protein] transferase, EC 2.3.1.180
   2-methylbutanoyl-CoA(4-) + acyl carrier protein ⇌ 2-methylbutanoyl-ACP,2-methylbutyryl-ACP + CoA  (cytoplasm)
   Genes: AYS72_RS01460 or WP_001199070.1
   MetaNetX MNXR53357

4. 12-methyl-tetra-decanoyl-ACP[acyl-carrier-protein] transferase, EC 2.3.1.180
   12-methyl-tetra-decanoyl-ACP + CoA ⇌ acyl carrier protein + fa4coa,Anteiso-C15:0 CoA Anteisopentadecanoyl-CoA  (cytoplasm)
   Genes: AYS72_RS01460 or WP_001199070.1
   MetaNetX MNXR53360

5. 2-methylpropionyl-CoA[acyl-carrier-protein] transferase, EC 2.3.1.180
   acyl carrier protein + isobutyryl-CoA(4-) ⇌ 2-methylpropionyl-ACP,isobutyryl-ACP + CoA  (cytoplasm)
   Genes: AYS72_RS01460 or WP_001199070.1
   MetaNetX MNXR53359

6. 14-methyl-pentadecanoyl-ACP[acyl-carrier-protein] transferase, EC 2.3.1.180
   14-methyl-pentadecanoyl-ACP + CoA ⇌ acyl carrier protein + fa6coa,Iso-C16:0 CoA Isohexadecanoyl-CoA  (cytoplasm)
   Genes: WP_001199070.1 or AYS72_RS01460
   MetaNetX MNXR53365

7. 15-methyl-hexa-decanoyl-ACP[acyl-carrier-protein] transferase, EC 2.3.1.180
   15-methyl-hexa-decanoyl-ACP + CoA ⇌ acyl carrier protein + fa11coa, Iso-C17:0 CoA Isoheptadecanoyl-CoA  (cytoplasm)
   Genes: AYS72_RS01460 or WP_001199070.1
   MetaNetX MNXR53363

8. 13-methyl-tetra-decanoyl-ACP[acyl-carrier-protein] transferase, EC 2.3.1.180
   13-methyl-tetra-decanoyl-ACP + CoA ⇌ acyl carrier protein + fa3coa,Iso-C15:0 CoA Isopentadecanoyl-CoA  (cytoplasm)
   Genes: AYS72_RS01460 or WP_001199070.1
   MetaNetX MNXR53362

9. 12-methyl-tridecanoyl-ACP[acyl-carrier-protein] transferase, EC 2.3.1.180
   12-methyl-tridecanoyl-ACP + CoA ⇌ acyl carrier protein + fa1coa,Iso-C14:0 CoA Isotetradecanoyl-CoA  (cytoplasm)
   Genes: AYS72_RS01460 or WP_001199070.1
   MetaNetX MNXR53364

10. 3-methylbutanoyl-CoA[acyl-carrier-protein] transferase, EC 2.3.1.180
   acyl carrier protein + Isovaleryl-CoA ⇌ 3-methylbutanoyl-ACP,isovaleryl-ACP + CoA  (cytoplasm)
   Genes: AYS72_RS01460 or WP_001199070.1
   MetaNetX MNXR53358

11. Malonyl CoAacyl carrier protein S malonyltransferase
   acyl carrier protein + Malonyl-CoA → CoA + Malonyl-[acyl-carrier protein]  (cytoplasm)
   Genes: WP_001199070.1 or AYS72_RS01460

12. hexadecanoyl-ACP[acyl-carrier-protein] transferase, EC 2.3.1.180
   CoA + Palmitoyl-ACP (n-C16:0ACP) ⇌ acyl carrier protein + Palmitoyl-CoA (n-C16:0CoA)  (cytoplasm)
   Genes: WP_001199070.1 or AYS72_RS01460
   MetaNetX MNXR78083

13. stearyl-ACP[acyl-carrier-protein] transferase, EC 2.3.1.180
   CoA + Octadecanoyl-ACP (n-C18:0ACP) ⇌ acyl carrier protein + Stearoyl-CoA (n-C18:0CoA)  (cytoplasm)
   Genes: WP_001199070.1 or AYS72_RS01460
   MetaNetX MNXR53368

14. tetradecanoyl-ACP[acyl-carrier-protein] transferase, EC 2.3.1.180
   CoA + Myristoyl-ACP (n-C14:0ACP) ⇌ acyl carrier protein + Tetradecanoyl-CoA (n-C14:0CoA)  (cytoplasm)
   Genes: AYS72_RS01460 or WP_001199070.1
   MetaNetX MNXR53366

15. myristoyl-1-acylglycerol-3-phosphate O-acyltransferase, EC 2.3.1.51
   1-tetradecanoyl-sn-glycerol 3-phosphate + Tetradecanoyl-CoA (n-C14:0CoA) → CoA + 1,2-ditetradecanoyl-sn-glycerol 3-phosphate  (cytoplasm)
   Genes: WP_000841289.1 or AYS72_RS07420
   MetaNetX MNXR94333

16. CDP-diacylglycerol synthetase (n-C14:0), EC 2.7.7.41
   CTP + H+ + 1,2-ditetradecanoyl-sn-glycerol 3-phosphate → CDP-1,2-ditetradecanoylglycerol + Diphosphate  (cytoplasm)
   Genes: AYS72_RS02755 or WP_000656945.1
   MetaNetX MNXR82152

17. CDP-Diacylglycerol pyrophostatase (n-C14:0), EC 3.6.1.26
   CDP-1,2-ditetradecanoylglycerol + H2O → CMP + 2 H+ + 1,2-ditetradecanoyl-sn-glycerol 3-phosphate  (cytoplasm)
   Genes: AYS72_RS05750
   MetaNetX MNXR81884

18. Phosphatidylglycerol synthase (n-C14:0), EC 2.7.8.5
   CDP-1,2-ditetradecanoylglycerol + Glycerol 3-phosphate → CMP + H+ + Phosphatidylglycerophosphate (ditetradecanoyl, n-C14:0)  (cytoplasm)
   Genes: AYS72_RS03805 or WP_000866197.1
   MetaNetX MNXR69693

19. phosphatidylglycerol phosphate phosphatase (n-C14:0), EC 3.1.3.27
   H2O + Phosphatidylglycerophosphate (ditetradecanoyl, n-C14:0) → Phosphatidylglycerol (ditetradecanoyl, n-C14:0) + phosphate  (cytoplasm)
   Genes: WP_000357329.1 or AYS72_RS05060
   MetaNetX MNXR94243

20. Phosphatidylserine syntase (n-C14:0), EC 2.7.8.8
   CDP-1,2-ditetradecanoylglycerol + L-serine → CMP + H+ + phosphatidylserine (ditetradecanoyl, n-C14:0)  (cytoplasm)
   Genes: WP_001122189.1 or AYS72_RS03530
   MetaNetX MNXR69813

21. Phosphatidylserine decarboxylase (n-C14:0), EC 4.1.1.65
   H+ + phosphatidylserine (ditetradecanoyl, n-C14:0) → CO2 + phosphatidylethanolamine (ditetradecanoyl, n-C14:0)  (cytoplasm)
   Genes: WP_000226179.1
   MetaNetX MNXR69802

22. stearoyl-1-acylglycerol-3-phosphate O-acyltransferase, EC 2.3.1.51
   1-octadecanoyl-sn-glycerol 3-phosphate + Stearoyl-CoA (n-C18:0CoA) → CoA + 1,2-dioctadecanoyl-sn-glycerol 3-phosphate  (cytoplasm)
   Genes: AYS72_RS07420 or WP_000841289.1
   MetaNetX MNXR94334

23. CDP-diacylglycerol synthetase (n-C18:0), EC 2.7.7.41
   CTP + H+ + 1,2-dioctadecanoyl-sn-glycerol 3-phosphate → CDP-1,2-dioctadecanoylglycerol + Diphosphate  (cytoplasm)
   Genes: WP_000656945.1 or AYS72_RS02755
   MetaNetX MNXR82154

24. CDP-Diacylglycerol pyrophostatase (n-C18:0), EC 3.6.1.26
   CDP-1,2-dioctadecanoylglycerol + H2O → CMP + 2 H+ + 1,2-dioctadecanoyl-sn-glycerol 3-phosphate  (cytoplasm)
   Genes: AYS72_RS05750
   MetaNetX MNXR81886

25. Phosphatidylglycerol synthase (n-C18:0), EC 2.7.8.5
   CDP-1,2-dioctadecanoylglycerol + Glycerol 3-phosphate → CMP + H+ + Phosphatidylglycerophosphate (dioctadecanoyl, n-C18:0)  (cytoplasm)
   Genes: WP_000866197.1 or AYS72_RS03805
   MetaNetX MNXR69698

26. phosphatidylglycerol phosphate phosphatase (n-C18:0), EC 3.1.3.27
   H2O + Phosphatidylglycerophosphate (dioctadecanoyl, n-C18:0) → Phosphatidylglycerol (dioctadecanoyl, n-C18:0) + phosphate  (cytoplasm)
   Genes: WP_000357329.1 or AYS72_RS05060
   MetaNetX MNXR69686

27. stearoyl-cardiolipin synthase, EC 2.7.8.-
   2 Phosphatidylglycerol (dioctadecanoyl, n-C18:0) ⇌ cardiolipin (tetraoctadecanoyl, n-C18:0) + Glycerol  (cytoplasm)
   MetaNetX MNXR80555

28. anteisoheptadecanoyl-cardiolipin synthase, EC 2.7.8.-
   2 Phosphatidylglycerol (14-methyl-hexadecanoyl, anteiso-C17) ⇌ cardiolipin (14-methyl-hexadecanoyl, anteiso-C17) + Glycerol  (cytoplasm)
   MetaNetX MNXR80557

29. isoheptadecanoyl-cardiolipin synthase, EC 2.7.8.-
   2 Phosphatidylglycerol (15-methyl-hexadecanoyl, iso-C17) ⇌ cardiolipin (15-methyl-hexadecanoyl, iso-C17) + Glycerol  (cytoplasm)
   MetaNetX MNXR80556

30. Glycerol Kinase, EC 2.7.1.30
   ATP + Glycerol → ADP + Glycerol 3-phosphate + H+  (cytoplasm)
   Rhea 21647; KEGG R00847; MetaNetX MNXR100348

31. glycerol-3-phosphate acyltransferase (C12:0), EC 2.3.1.15
   Dodecanoyl-ACP (n-C12:0ACP) + Glycerol 3-phosphate → 1-acyl-sn-glycerol 3-phosphate(2-) + acyl carrier protein  (cytoplasm)
   Genes: WP_000446716.1 or (AYS72_RS02070 and AYS72_RS00530)
   MetaNetX MNXR55513

32. 1-tetradecanoyl-sn-glycerol 3-phosphate O-acyltransferase (n-C12:0), EC 2.3.1.51
   1-acyl-sn-glycerol 3-phosphate(2-) + Dodecanoyl-ACP (n-C12:0ACP) → acyl carrier protein + 1,2-didodecanoyl-sn-glycerol 3-phosphate  (cytoplasm)
   Genes: AYS72_RS07420 or WP_000841289.1
   MetaNetX MNXR68311

33. CDP-diacylglycerol synthetase (n-C12:0), EC 2.7.7.41
   CTP + H+ + 1,2-didodecanoyl-sn-glycerol 3-phosphate → CDP-1,2-didodecanoylglycerol + Diphosphate  (cytoplasm)
   Genes: AYS72_RS02755 or WP_000656945.1
   MetaNetX MNXR68647

34. CDP-Diacylglycerol pyrophostatase (n-C12:0), EC 3.6.1.26
   CDP-1,2-didodecanoylglycerol + H2O → CMP + 2 H+ + 1,2-didodecanoyl-sn-glycerol 3-phosphate  (cytoplasm)
   Genes: AYS72_RS05750
   MetaNetX MNXR68488

35. Phosphatidylglycerol synthase (n-C12:0), EC 2.7.8.5
   CDP-1,2-didodecanoylglycerol + Glycerol 3-phosphate → CMP + H+ + Phosphatidylglycerophosphate (didodecanoyl, n-C12:0)  (cytoplasm)
   Genes: WP_000866197.1 or AYS72_RS03805
   MetaNetX MNXR69692

36. phosphatidylglycerol phosphate phosphatase (n-C14:0), EC 3.1.3.27
   H2O + Phosphatidylglycerophosphate (didodecanoyl, n-C12:0) → Phosphatidylglycerol (didodecanoyl, n-C12:0) + phosphate  (cytoplasm)
   Genes: WP_000357329.1 or AYS72_RS05060
   MetaNetX MNXR69680

37. Phosphatidylserine syntase (n-C12:0), EC 2.7.8.8
   CDP-1,2-didodecanoylglycerol + L-serine → CMP + H+ + phosphatidylserine (didodecanoyl, n-C12:0)  (cytoplasm)
   Genes: AYS72_RS03530 or WP_001122189.1
   MetaNetX MNXR69812

38. Phosphatidylserine decarboxylase (n-C12:0), EC 4.1.1.65
   H+ + phosphatidylserine (didodecanoyl, n-C12:0) → CO2 + phosphatidylethanolamine (didodecanoyl, n-C12:0)  (cytoplasm)
   Genes: WP_000226179.1
   MetaNetX MNXR84034

39. glycerol-3-phosphate acyltransferase (C14:0), EC 2.3.1.15
   Glycerol 3-phosphate + Myristoyl-ACP (n-C14:0ACP) → 1-tetradecanoyl-sn-glycerol 3-phosphate + acyl carrier protein  (cytoplasm)
   Genes: WP_000446716.1 or (AYS72_RS02070 and AYS72_RS00530)
   MetaNetX MNXR69065

40. 1-tetradecanoyl-sn-glycerol 3-phosphate O-acyltransferase (n-C14:0), EC 2.3.1.51
   1-tetradecanoyl-sn-glycerol 3-phosphate + Myristoyl-ACP (n-C14:0ACP) → acyl carrier protein + 1,2-ditetradecanoyl-sn-glycerol 3-phosphate  (cytoplasm)
   Genes: AYS72_RS07420 or WP_000841289.1
   MetaNetX MNXR81582

41. glycerol-3-phosphate acyltransferase (C14:1), EC 2.3.1.15
   Glycerol 3-phosphate + cis-tetradec-7-enoyl-[acyl-carrier protein] (n-C14:1) → 1-tetradec-7-enoyl-sn-glycerol 3-phosphate + acyl carrier protein  (cytoplasm)
   Genes: WP_000446716.1 or (AYS72_RS00530 and AYS72_RS02070)
   MetaNetX MNXR69066

42. 1-tetradec-7-enoyl-sn-glycerol 3-phosphate O-acyltransferase (n-C14:1), EC 2.3.1.51
   1-tetradec-7-enoyl-sn-glycerol 3-phosphate + cis-tetradec-7-enoyl-[acyl-carrier protein] (n-C14:1) → acyl carrier protein + 1,2-ditetradec-7-enoyl-sn-glycerol 3-phosphate  (cytoplasm)
   Genes: WP_000841289.1 or AYS72_RS07420
   MetaNetX MNXR68313

43. CDP-diacylglycerol synthetase (n-C14:1), EC 2.7.7.41
   CTP + H+ + 1,2-ditetradec-7-enoyl-sn-glycerol 3-phosphate → CDP-1,2-ditetradec-7-enoylglycerol + Diphosphate  (cytoplasm)
   Genes: WP_000656945.1 or AYS72_RS02755
   MetaNetX MNXR68649

44. CDP-Diacylglycerol pyrophostatase (n-C14:1), EC 3.6.1.26
   CDP-1,2-ditetradec-7-enoylglycerol + H2O → CMP + 2 H+ + 1,2-ditetradec-7-enoyl-sn-glycerol 3-phosphate  (cytoplasm)
   Genes: AYS72_RS05750
   MetaNetX MNXR68490

45. Phosphatidylglycerol synthase (n-C14:1), EC 2.7.8.5
   CDP-1,2-ditetradec-7-enoylglycerol + Glycerol 3-phosphate → CMP + H+ + Phosphatidylglycerophosphate (ditetradec-7-enoyl, n-C14:1)  (cytoplasm)
   Genes: WP_000866197.1 or AYS72_RS03805
   MetaNetX MNXR69694

46. phosphatidylglycerol phosphate phosphatase (n-C14:1), EC 3.1.3.27
   H2O + Phosphatidylglycerophosphate (ditetradec-7-enoyl, n-C14:1) → Phosphatidylglycerol (ditetradec-7-enoyl, n-C14:1) + phosphate  (cytoplasm)
   Genes: WP_000357329.1 or AYS72_RS05060
   MetaNetX MNXR94244

47. Phosphatidylserine syntase (n-C14:1), EC 2.7.8.8
   CDP-1,2-ditetradec-7-enoylglycerol + L-serine → CMP + H+ + phosphatidylserine (ditetradec-7-enoyl, n-C14:1)  (cytoplasm)
   Genes: AYS72_RS03530 or WP_001122189.1
   MetaNetX MNXR69814

48. Phosphatidylserine decarboxylase (n-C14:1), EC 4.1.1.65
   H+ + phosphatidylserine (ditetradec-7-enoyl, n-C14:1) → CO2 + phosphatidylethanolamine (ditetradec-7-enoyl, n-C14:1)  (cytoplasm)
   Genes: WP_000226179.1
   MetaNetX MNXR94266

49. glycerol-3-phosphate acyltransferase (C16:0), EC 2.3.1.15
   Glycerol 3-phosphate + Palmitoyl-ACP (n-C16:0ACP) → 1-hexadecanoyl-sn-glycerol 3-phosphate + acyl carrier protein  (cytoplasm)
   Genes: WP_000446716.1 or (AYS72_RS00530 and AYS72_RS02070)
   MetaNetX MNXR69067

50. palmitoyl-1-acylglycerol-3-phosphate O-acyltransferase, EC 2.3.1.51
   1-hexadecanoyl-sn-glycerol 3-phosphate + Palmitoyl-CoA (n-C16:0CoA) → CoA + 1,2-dihexadecanoyl-sn-glycerol 3-phosphate  (cytoplasm)
   Genes: WP_000841289.1 or AYS72_RS07420
   MetaNetX MNXR94332

51. CDP-diacylglycerol synthetase (n-C16:0), EC 2.7.7.41
   CTP + H+ + 1,2-dihexadecanoyl-sn-glycerol 3-phosphate → CDP-1,2-dihexadecanoylglycerol + Diphosphate  (cytoplasm)
   Genes: AYS72_RS02755 or WP_000656945.1
   MetaNetX MNXR82153

52. CDP-Diacylglycerol pyrophostatase (n-C16:0), EC 3.6.1.26
   CDP-1,2-dihexadecanoylglycerol + H2O → CMP + 2 H+ + 1,2-dihexadecanoyl-sn-glycerol 3-phosphate  (cytoplasm)
   Genes: AYS72_RS05750
   MetaNetX MNXR81885

53. Phosphatidylglycerol synthase (n-C16:0), EC 2.7.8.5
   CDP-1,2-dihexadecanoylglycerol + Glycerol 3-phosphate → CMP + H+ + Phosphatidylglycerophosphate (dihexadecanoyl, n-C16:0)  (cytoplasm)
   Genes: AYS72_RS03805 or WP_000866197.1
   MetaNetX MNXR69695

54. phosphatidylglycerol phosphate phosphatase (n-C16:0), EC 3.1.3.27
   H2O + Phosphatidylglycerophosphate (dihexadecanoyl, n-C16:0) → Phosphatidylglycerol (dihexadecanoyl, n-C16:0) + phosphate  (cytoplasm)
   Genes: AYS72_RS05060 or WP_000357329.1
   MetaNetX MNXR69683

55. Phosphatidylserine syntase (n-C16:0), EC 2.7.8.8
   CDP-1,2-dihexadecanoylglycerol + L-serine → CMP + H+ + phosphatidylserine (dihexadecanoyl, n-C16:0)  (cytoplasm)
   Genes: WP_001122189.1 or AYS72_RS03530
   MetaNetX MNXR69815

56. Phosphatidylserine decarboxylase (n-C16:0), EC 4.1.1.65
   H+ + phosphatidylserine (dihexadecanoyl, n-C16:0) → CO2 + phosphatidylethanolamine (dihexadecanoyl, n-C16:0)  (cytoplasm)
   Genes: WP_000226179.1
   MetaNetX MNXR69804

57. 1-hexadecanoyl-sn-glycerol 3-phosphate O-acyltransferase (n-C16:0), EC 2.3.1.51
   1-hexadecanoyl-sn-glycerol 3-phosphate + Palmitoyl-ACP (n-C16:0ACP) → acyl carrier protein + 1,2-dihexadecanoyl-sn-glycerol 3-phosphate  (cytoplasm)
   Genes: AYS72_RS07420 or WP_000841289.1
   MetaNetX MNXR81583

58. glycerol-3-phosphate acyltransferase (C16:1), EC 2.3.1.15
   Glycerol 3-phosphate + cis-hexadec-9-enoyl-[acyl-carrier protein] (n-C16:1) → 1-hexadec-9-enoyl-sn-glycerol 3-phosphate + acyl carrier protein  (cytoplasm)
   Genes: WP_000446716.1 or (AYS72_RS02070 and AYS72_RS00530)
   MetaNetX MNXR82925

59. 1-hexadec-7-enoyl-sn-glycerol 3-phosphate O-acyltransferase (n-C16:1), EC 2.3.1.51
   1-hexadec-9-enoyl-sn-glycerol 3-phosphate + cis-hexadec-9-enoyl-[acyl-carrier protein] (n-C16:1) → acyl carrier protein + 1,2-dihexadec-9-enoyl-sn-glycerol 3-phosphate  (cytoplasm)
   Genes: WP_000841289.1 or AYS72_RS07420
   MetaNetX MNXR81585

60. CDP-diacylglycerol synthetase (n-C16:1), EC 2.7.7.41
   CTP + H+ + 1,2-dihexadec-9-enoyl-sn-glycerol 3-phosphate → CDP-1,2-dihexadec-9-enoylglycerol + Diphosphate  (cytoplasm)
   Genes: WP_000656945.1 or AYS72_RS02755
   MetaNetX MNXR68652

61. CDP-Diacylglycerol pyrophostatase (n-C16:1), EC 3.6.1.26
   CDP-1,2-dihexadec-9-enoylglycerol + H2O → CMP + 2 H+ + 1,2-dihexadec-9-enoyl-sn-glycerol 3-phosphate  (cytoplasm)
   Genes: AYS72_RS05750
   MetaNetX MNXR68493

62. Phosphatidylglycerol synthase (n-C16:1), EC 2.7.8.5
   CDP-1,2-dihexadec-9-enoylglycerol + Glycerol 3-phosphate → CMP + H+ + Phosphatidylglycerophosphate (dihexadec-9-enoyl, n-C16:1)  (cytoplasm)
   Genes: WP_000866197.1 or AYS72_RS03805
   MetaNetX MNXR69697

63. phosphatidylglycerol phosphate phosphatase (n-C16:1), EC 3.1.3.27
   H2O + Phosphatidylglycerophosphate (dihexadec-9-enoyl, n-C16:1) → Phosphatidylglycerol (dihexadec-9-enoyl, n-C16:1) + phosphate  (cytoplasm)
   Genes: WP_000357329.1 or AYS72_RS05060
   MetaNetX MNXR69685

64. Phosphatidylserine syntase (n-C16:1), EC 2.7.8.8
   CDP-1,2-dihexadec-9-enoylglycerol + L-serine → CMP + H+ + phosphatidylserine (dihexadec-9-enoyl, n-C16:1)  (cytoplasm)
   Genes: WP_001122189.1 or AYS72_RS03530
   MetaNetX MNXR69816

65. Phosphatidylserine decarboxylase (n-C16:1), EC 4.1.1.65
   H+ + phosphatidylserine (dihexadec-9-enoyl, n-C16:1) → CO2 + phosphatidylethanolamine (dihexadec-9enoyl, n-C16:1)  (cytoplasm)
   Genes: WP_000226179.1
   MetaNetX MNXR84036

66. glycerol-3-phosphate acyltransferase (C18:0), EC 2.3.1.15
   Glycerol 3-phosphate + Octadecanoyl-ACP (n-C18:0ACP) → 1-octadecanoyl-sn-glycerol 3-phosphate + acyl carrier protein  (cytoplasm)
   Genes: WP_000446716.1 or (AYS72_RS00530 and AYS72_RS02070)
   MetaNetX MNXR82926

67. 1-octadecanoyl-sn-glycerol 3-phosphate O-acyltransferase (n-C18:0), EC 2.3.1.51
   1-octadecanoyl-sn-glycerol 3-phosphate + Octadecanoyl-ACP (n-C18:0ACP) → acyl carrier protein + 1,2-dioctadecanoyl-sn-glycerol 3-phosphate  (cytoplasm)
   Genes: WP_000841289.1 or AYS72_RS07420
   MetaNetX MNXR81586

68. glycerol-3-phosphate acyltransferase (C18:1), EC 2.3.1.15
   Glycerol 3-phosphate + cis-octadec-11-enoyl-[acyl-carrier protein] (n-C18:1) → 1-octadec-11-enoyl-sn-glycerol 3-phosphate + acyl carrier protein  (cytoplasm)
   Genes: WP_000446716.1 or (AYS72_RS00530 and AYS72_RS02070)
   MetaNetX MNXR82928

69. 1-octadec-7-enoyl-sn-glycerol 3-phosphate O-acyltransferase (n-C18:1), EC 2.3.1.51
   1-octadec-11-enoyl-sn-glycerol 3-phosphate + cis-octadec-11-enoyl-[acyl-carrier protein] (n-C18:1) → acyl carrier protein + 1,2-dioctadec-11-enoyl-sn-glycerol 3-phosphate  (cytoplasm)
   Genes: AYS72_RS07420 or WP_000841289.1
   MetaNetX MNXR81588

70. CDP-diacylglycerol synthetase (n-C18:1), EC 2.7.7.41
   CTP + H+ + 1,2-dioctadec-11-enoyl-sn-glycerol 3-phosphate → CDP-1,2-dioctadec-11-enoylglycerol + Diphosphate  (cytoplasm)
   Genes: AYS72_RS02755 or WP_000656945.1
   MetaNetX MNXR68654

71. CDP-Diacylglycerol pyrophostatase (n-C18:1), EC 3.6.1.26
   CDP-1,2-dioctadec-11-enoylglycerol + H2O → CMP + 2 H+ + 1,2-dioctadec-11-enoyl-sn-glycerol 3-phosphate  (cytoplasm)
   Genes: AYS72_RS05750
   MetaNetX MNXR68495

72. Phosphatidylglycerol synthase (n-C18:1), EC 2.7.8.5
   CDP-1,2-dioctadec-11-enoylglycerol + Glycerol 3-phosphate → CMP + H+ + Phosphatidylglycerophosphate (dioctadec-11-enoyl, n-C18:1)  (cytoplasm)
   Genes: WP_000866197.1 or AYS72_RS03805
   MetaNetX MNXR69699

73. phosphatidylglycerol phosphate phosphatase (n-C18:1), EC 3.1.3.27
   H2O + Phosphatidylglycerophosphate (dioctadec-11-enoyl, n-C18:1) → Phosphatidylglycerol (dioctadec-11-enoyl, n-C18:1) + phosphate  (cytoplasm)
   Genes: WP_000357329.1 or AYS72_RS05060
   MetaNetX MNXR69687

74. Phosphatidylserine syntase (n-C18:1), EC 2.7.8.8
   CDP-1,2-dioctadec-11-enoylglycerol + L-serine → CMP + H+ + phosphatidylserine (dioctadec-11-enoyl, n-C18:1)  (cytoplasm)
   Genes: WP_001122189.1 or AYS72_RS03530
   MetaNetX MNXR69818

75. Phosphatidylserine decarboxylase (n-C18:1), EC 4.1.1.65
   H+ + phosphatidylserine (dioctadec-11-enoyl, n-C18:1) → CO2 + phosphatidylethanolamine (dioctadec-11-enoyl, n-C18:1)  (cytoplasm)
   Genes: WP_000226179.1
   MetaNetX MNXR69807

76. anteisopentadecanoyl-glycerol-3-phosphate O-acyltransferase, EC 2.3.1.15
   fa4coa,Anteiso-C15:0 CoA Anteisopentadecanoyl-CoA + Glycerol 3-phosphate + H+ → 1-anteisopentadecanoyl-sn-glycerol 3-phosphate (12-methyl-tetradecanoyl, anteiso-C15) + CoA  (cytoplasm)
   Genes: WP_000446716.1 or (AYS72_RS00530 and AYS72_RS02070)
   MetaNetX MNXR28666